Pentose phosphate pathway in Pseudomonas aeruginosa C3719
Subsystem of AGORA2 Pseudomonas aeruginosa C3719, a genome-scale metabolic model of Pseudomonas aeruginosa C3719, version 2.01. It holds 17 reactions and 25 genes.
Reactions are grouped by the subsystem they have in other AGORA2 strains.

1. Deoxyribokinase (DRBK), EC 2.7.1.15
   ATP + 2-deoxy-D-ribose -> 2-deoxy-D-ribose 5-phosphate(2-) + ADP + H+  (cytoplasm)
   Genes: WP_003450278.1 or PACG_RS14250
   Rhea 30874; KEGG R02750; MetaNetX MNXR97781

2. Sedoheptulose 1,7-bisphosphate D-glyceraldehyde-3-phosphate-lyase (FBA3), EC 4.1.2.13
   Sedoheptulose 1,7-bisphosphate <-> Dihydroxyacetone phosphate + D-Erythrose 4-phosphate  (cytoplasm)
   Genes: PACG_RS25685
   MetaNetX MNXR2186

3. Transaldolase (TALA), EC 2.2.1.2
   Glyceraldehyde 3-phosphate + Sedoheptulose 7-phosphate <-> D-Erythrose 4-phosphate + D-Fructose 6-phosphate  (cytoplasm)
   Genes: WP_003093568.1
   KEGG R01827; MetaNetX MNXR104715

4. D-Glucono-1,5-lactone lactonohydrolase (G15LACH), EC 3.1.1.17
   Gluconolactone + H2O <-> D-gluconate + H+  (cytoplasm)
   Genes: WP_003082649.1
   MetaNetX MNXR5689

5. gluconate 2-dehydrogenase (acceptor) (AC2DHOR), EC 1.1.99.3
   FAD + D-gluconate -> 2-Dehydro-D-gluconate + FADH2  (cytoplasm)
   Genes: PACG_RS15500 or PACG_RS15495
   MetaNetX MNXR82947

6. gluconokinase (GNK), EC 2.7.1.12
   ATP + D-gluconate -> 6-Phospho-D-gluconate + ADP + H+  (cytoplasm)
   Genes: WP_003107130.1 or PACG_RS15765 or PACG_RS15765 or WP_003107130.1
   Rhea 19436; KEGG R01737; MetaNetX MNXR100390

7. 6-phosphogluconate dehydratase (EDD), EC 4.2.1.12
   6-Phospho-D-gluconate -> 2-Dehydro-3-deoxy-D-gluconate 6-phosphate + H2O  (cytoplasm)
   Genes: WP_003091478.1 or PACG_RS20050
   MetaNetX MNXR1874

8. 2-dehydro-3-deoxy-phosphogluconate aldolase (EDA), EC 4.1.2.14
   2-Dehydro-3-deoxy-D-gluconate 6-phosphate -> Glyceraldehyde 3-phosphate + Pyruvate  (cytoplasm)

9. D-xylulose-5-phosphate:thiamin diphosphate glycolaldehydetransferase (TDPGAT)
   H+ + Thiamine diphosphate + D-xylulose 5-phosphate(2-) <-> alpha,beta-Dihydroxyethyl-ThDP + Glyceraldehyde 3-phosphate  (cytoplasm)
   Genes: WP_003102816.1

10. beta-D-Glucose-6-phosphateNADP+ 1-oxoreductase (G6PBDH), EC 1.1.1.49
   beta-D-glucose 6-phosphate + NADP+ <-> 6-phospho-D-glucono-1,5-lactone + H+ + NADPH  (cytoplasm)
   Genes: PACG_RS19995 or PACG_RS29075 or WP_003096859.1 or WP_003116414.1
   MetaNetX MNXR2456

11. glucose 6-phosphate dehydrogenase (G6PDH2)
   D-Glucose 6-phosphate + NADP+ -> 6-phospho-D-glucono-1,5-lactone + H+ + NADPH  (cytoplasm)
   Genes: PACG_RS19995 or WP_003096859.1 or PACG_RS29075 or WP_003116414.1

12. Glucose dehydrogenase (ubiquinone-8 as acceptor), periplasmatic (GLCDepp)
   D-glucose [periplasm] + H2O [periplasm] + Ubiquinone-8 [cytoplasm] -> D-gluconate [periplasm] + H+ [periplasm] + Ubiquinol-8 [cytoplasm]

13. Ribokinase (RBK), EC 2.7.1.15
   ATP + D-ribose -> ADP + H+ + alpha-D-Ribose 5-phosphate  (cytoplasm)
   Genes: WP_003450278.1 or PACG_RS14250
   MetaNetX MNXR103431

14. Phosphoribosylpyrophosphate Synthetase (PRPPS), EC 2.7.6.1
   ATP + alpha-D-Ribose 5-phosphate <-> AMP + H+ + 5-Phospho-alpha-D-ribose 1-diphosphate  (cytoplasm)
   Genes: WP_003099281.1 or PACG_RS32800
   MetaNetX MNXR103215

15. Ribose-5-Phosphate Isomerase (RPI), EC 5.3.1.6
   alpha-D-Ribose 5-phosphate <-> D-ribulose 5-phosphate(2-)  (cytoplasm)
   Genes: PACG_RS26780 or WP_003084386.1
   MetaNetX MNXR104084

16. Ribulose 5-Phosphate 3-Epimerase (RPE), EC 5.1.3.1
   D-ribulose 5-phosphate(2-) <-> D-xylulose 5-phosphate(2-)  (cytoplasm)
   Genes: PACG_RS25430 or WP_003085122.1 or PACG_RS30395 or WP_003096184.1
   KEGG R01529; MetaNetX MNXR104083

17. D-Xylulose 5-phosphate D-glyceraldehyde-3-phosphate-lyase (XU5PG3PL), EC 4.1.2.22
   phosphate + D-xylulose 5-phosphate(2-) -> Acetyl phosphate + Glyceraldehyde 3-phosphate + H2O  (cytoplasm)
   Genes: PACG_RS22005
   MetaNetX MNXR79509

Genes: PACG_RS15500, PACG_RS15495, WP_003450278.1, PACG_RS14250, WP_003091478.1, PACG_RS20050, PACG_RS25685, WP_003082649.1, PACG_RS19995, PACG_RS29075, WP_003096859.1, WP_003116414.1, WP_003107130.1, PACG_RS15765, WP_003099281.1, PACG_RS32800, PACG_RS25430, WP_003085122.1, PACG_RS30395, WP_003096184.1, PACG_RS26780, WP_003084386.1, WP_003093568.1, WP_003102816.1, PACG_RS22005